# Biosynthesis of amino acids - Streptomyces gilvosporeus
KEGG pathway sgv01230
Organism: Streptomyces gilvosporeus (Prokaryotes > Bacteria > Actinomycetota > Streptomyces)
Derived from the reference map by orthology, which does not show that the pathway is active here.
Class: Pathway map

This map presents a modular architecture of the biosynthesis pathways of twenty amino acids, which may be viewed as consisting of the core part and its extensions. The core part is the KEGG module for conversion of three-carbon compounds from glyceraldehyde-3P to pyruvate, together with the pathways around serine and glycine. This KEGG module is the most conserved one in the KEGG MODULE database and is found in almost all the completely sequenced genomes. The extensions are the pathways containing the reaction modules RM001, RM033, RM032, and RM002 for biosynthesis of branched-chain amino acids (left) and basic amino acids (bottom), and the pathways for biosynthesis of histidine and aromatic amino acids (top right). It is interesting to note that the so-called essential amino acids that cannot be synthesized in human and other organisms generally appear in these extensions. Furthermore, the bottom extension of basic amino acids appears to be most divergent containing multiple pathways for lysine biosynthesis and multiple gene sets for arginine biosynthesis.

Valine/isoleucine biosynthesis, pyruvate => valine / 2-oxobutanoate => isoleucine (module M00019, complete in this genome)
Step 1: Pyruvate => (S)-2-Acetolactate. (S)-2-Acetolactate + CO2 <=> 2 Pyruvate (R00226, EC 2.2.1.6). Catalysed by acetolactate synthase I/II/III large subunit: B1H19_04450, B1H19_28205, B1H19_33425; acetolactate synthase I/III small subunit: B1H19_28210.
Step 2: (S)-2-Acetolactate <=> 3-Hydroxy-3-methyl-2-oxobutanoic acid (R05071, EC 1.1.1.86). Catalysed by ketol-acid reductoisomerase: B1H19_28215.
Step 3: 3-Hydroxy-3-methyl-2-oxobutanoic acid => (R)-2,3-Dihydroxy-3-methylbutanoate. (R)-2,3-Dihydroxy-3-methylbutanoate + NADP+ <=> 3-Hydroxy-3-methyl-2-oxobutanoic acid + NADPH + H+ (R04440, EC 1.1.1.86). Catalysed by ketol-acid reductoisomerase: B1H19_28215.
- Alternative to steps 2-3: (S)-2-Acetolactate => (R)-2,3-Dihydroxy-3-methylbutanoate. (R)-2,3-Dihydroxy-3-methylbutanoate + NADP+ <=> (S)-2-Acetolactate + NADPH + H+ (R04439, EC 1.1.1.86). Catalysed by ketol-acid reductoisomerase: B1H19_28215.
Step 4: (R)-2,3-Dihydroxy-3-methylbutanoate => 3-Methyl-2-oxobutanoic acid. (R)-2,3-Dihydroxy-3-methylbutanoate <=> 3-Methyl-2-oxobutanoic acid + H2O (R04441, EC 4.2.1.9). Catalysed by dihydroxy-acid dehydratase: B1H19_23725.
Step 5: 3-Methyl-2-oxobutanoic acid <=> L-Valine. L-Valine + 2-Oxoglutarate <=> 3-Methyl-2-oxobutanoic acid + L-Glutamate (R01214, EC 2.6.1.42). Catalysed by branched-chain amino acid aminotransferase: B1H19_09695, B1H19_28270.
Step 6: New starting compound: 2-Oxobutanoate => (S)-2-Aceto-2-hydroxybutanoate. Pyruvate + 2-Oxobutanoate <=> (S)-2-Aceto-2-hydroxybutanoate + CO2 (R08648, EC 2.2.1.6). Catalysed by acetolactate synthase I/II/III large subunit: B1H19_04450, B1H19_28205, B1H19_33425; acetolactate synthase I/III small subunit: B1H19_28210.
Step 7: (S)-2-Aceto-2-hydroxybutanoate <=> (R)-3-Hydroxy-3-methyl-2-oxopentanoate (R05069, EC 1.1.1.86). Catalysed by ketol-acid reductoisomerase: B1H19_28215.
Step 8: (R)-3-Hydroxy-3-methyl-2-oxopentanoate => (R)-2,3-Dihydroxy-3-methylpentanoate. (R)-2,3-Dihydroxy-3-methylpentanoate + NADP+ <=> (R)-3-Hydroxy-3-methyl-2-oxopentanoate + NADPH + H+ (R05068, EC 1.1.1.86). Catalysed by ketol-acid reductoisomerase: B1H19_28215.
Step 9: (R)-2,3-Dihydroxy-3-methylpentanoate => (S)-3-Methyl-2-oxopentanoic acid. (R)-2,3-Dihydroxy-3-methylpentanoate <=> (S)-3-Methyl-2-oxopentanoic acid + H2O (R05070, EC 4.2.1.9). Catalysed by dihydroxy-acid dehydratase: B1H19_23725.
Step 10: (S)-3-Methyl-2-oxopentanoic acid <=> L-Isoleucine. L-Isoleucine + 2-Oxoglutarate <=> (S)-3-Methyl-2-oxopentanoic acid + L-Glutamate (R02199, EC 2.6.1.42). Catalysed by branched-chain amino acid aminotransferase: B1H19_09695, B1H19_28270.

Lysine biosynthesis, succinyl-DAP pathway, aspartate => lysine (module M00016, complete in this genome)
Step 1: L-Aspartate => 4-Phospho-L-aspartate. ATP + L-Aspartate <=> ADP + 4-Phospho-L-aspartate (R00480, EC 2.7.2.4). Catalysed by aspartate kinase: B1H19_22615.
Step 2: 4-Phospho-L-aspartate => L-Aspartate 4-semialdehyde. L-Aspartate 4-semialdehyde + Orthophosphate + NADP+ <=> 4-Phospho-L-aspartate + NADPH + H+ (R02291, EC 1.2.1.11). Catalysed by aspartate-semialdehyde dehydrogenase: B1H19_15145, B1H19_22620.
Step 3: L-Aspartate 4-semialdehyde => (2S,4S)-4-Hydroxy-2,3,4,5-tetrahydrodipicolinate. L-Aspartate 4-semialdehyde + Pyruvate <=> (2S,4S)-4-Hydroxy-2,3,4,5-tetrahydrodipicolinate + H2O (R10147, EC 4.3.3.7). Catalysed by 4-hydroxy-tetrahydrodipicolinate synthase: B1H19_13205, B1H19_22290, B1H19_29305, B1H19_33510, B1H19_37375.
Step 4: (2S,4S)-4-Hydroxy-2,3,4,5-tetrahydrodipicolinate => 2,3,4,5-Tetrahydrodipicolinate. 2,3,4,5-Tetrahydrodipicolinate + NAD+ + H2O <=> (2S,4S)-4-Hydroxy-2,3,4,5-tetrahydrodipicolinate + NADH + H+ (R04198, EC 1.17.1.8). Catalysed by 4-hydroxy-tetrahydrodipicolinate reductase: B1H19_29280. Alternatively: 2,3,4,5-Tetrahydrodipicolinate + NADP+ + H2O <=> (2S,4S)-4-Hydroxy-2,3,4,5-tetrahydrodipicolinate + NADPH + H+ (R04199, EC 1.17.1.8). Catalysed by 4-hydroxy-tetrahydrodipicolinate reductase: B1H19_29280.
Step 5: 2,3,4,5-Tetrahydrodipicolinate => N-Succinyl-2-L-amino-6-oxoheptanedioate. Succinyl-CoA + 2,3,4,5-Tetrahydrodipicolinate + H2O <=> CoA + N-Succinyl-2-L-amino-6-oxoheptanedioate (R04365, EC 2.3.1.117). Catalysed by 2,3,4,5-tetrahydropyridine-2,6-dicarboxylate N-succinyltransferase: B1H19_11525.
Step 6: N-Succinyl-2-L-amino-6-oxoheptanedioate => N-Succinyl-LL-2,6-diaminoheptanedioate. N-Succinyl-LL-2,6-diaminoheptanedioate + 2-Oxoglutarate <=> N-Succinyl-2-L-amino-6-oxoheptanedioate + L-Glutamate (R04475, EC 2.6.1.17). Catalysed by acetylornithine/N-succinyldiaminopimelate aminotransferase: B1H19_09850; N-succinyldiaminopimelate aminotransferase: B1H19_20230.
Step 7: N-Succinyl-LL-2,6-diaminoheptanedioate => LL-2,6-Diaminoheptanedioate. N-Succinyl-LL-2,6-diaminoheptanedioate + H2O <=> Succinate + LL-2,6-Diaminoheptanedioate (R02734, EC 3.5.1.18). Catalysed by succinyl-diaminopimelate desuccinylase: B1H19_26575.
Step 8: LL-2,6-Diaminoheptanedioate <=> meso-2,6-Diaminoheptanedioate (R02735, EC 5.1.1.7). Catalysed by diaminopimelate epimerase: B1H19_29590.
Step 9: meso-2,6-Diaminoheptanedioate => L-Lysine. meso-2,6-Diaminoheptanedioate <=> L-Lysine + CO2 (R00451, EC 4.1.1.20). Catalysed by diaminopimelate decarboxylase: B1H19_02695, B1H19_05135, B1H19_08100, B1H19_09160, B1H19_17015, B1H19_21835, B1H19_27435.

Histidine biosynthesis, PRPP => histidine (module M00026, complete in this genome)
Step 1: 5-Phospho-alpha-D-ribose 1-diphosphate => 1-(5-Phospho-D-ribosyl)-ATP. 1-(5-Phospho-D-ribosyl)-ATP + Diphosphate <=> ATP + 5-Phospho-alpha-D-ribose 1-diphosphate (R01071, EC 2.4.2.17). Catalysed by ATP phosphoribosyltransferase: B1H19_09195.
Step 2: 1-(5-Phospho-D-ribosyl)-ATP => Phosphoribosyl-AMP. 1-(5-Phospho-D-ribosyl)-ATP + H2O <=> Phosphoribosyl-AMP + Diphosphate (R04035, EC 3.6.1.31). Catalysed by phosphoribosyl-ATP pyrophosphohydrolase: B1H19_09200.
Step 3: Phosphoribosyl-AMP => 5-(5-Phospho-D-ribosylaminoformimino)-1-(5-phosphoribosyl)-imidazole-4-carboxamide. Phosphoribosyl-AMP + H2O <=> 5-(5-Phospho-D-ribosylaminoformimino)-1-(5-phosphoribosyl)-imidazole-4-carboxamide (R04037, EC 3.5.4.19). Catalysed by phosphoribosyl-AMP cyclohydrolase: B1H19_12110.
Step 4: 5-(5-Phospho-D-ribosylaminoformimino)-1-(5-phosphoribosyl)-imidazole-4-carboxamide <=> N-(5'-Phospho-D-1'-ribulosylformimino)-5-amino-1-(5''-phospho-D-ribosyl)-4-imidazolecarboxamide (R04640, EC 5.3.1.16). Catalysed by phosphoribosyl isomerase A: B1H19_12165.
Step 5: N-(5'-Phospho-D-1'-ribulosylformimino)-5-amino-1-(5''-phospho-D-ribosyl)-4-imidazolecarboxamide => D-erythro-1-(Imidazol-4-yl)glycerol 3-phosphate. N-(5'-Phospho-D-1'-ribulosylformimino)-5-amino-1-(5''-phospho-D-ribosyl)-4-imidazolecarboxamide + L-Glutamine <=> D-erythro-1-(Imidazol-4-yl)glycerol 3-phosphate + 1-(5'-Phosphoribosyl)-5-amino-4-imidazolecarboxamide + L-Glutamate (R04558, EC 4.3.2.10). Catalysed by imidazole glycerol-phosphate synthase subunit HisF: B1H19_12155; imidazole glycerol-phosphate synthase subunit HisH: B1H19_12170.
Step 6: D-erythro-1-(Imidazol-4-yl)glycerol 3-phosphate => 3-(Imidazol-4-yl)-2-oxopropyl phosphate. D-erythro-1-(Imidazol-4-yl)glycerol 3-phosphate <=> 3-(Imidazol-4-yl)-2-oxopropyl phosphate + H2O (R03457, EC 4.2.1.19). Catalysed by imidazoleglycerol-phosphate dehydratase: B1H19_12175.
Step 7: 3-(Imidazol-4-yl)-2-oxopropyl phosphate => L-Histidinol phosphate. L-Histidinol phosphate + 2-Oxoglutarate <=> 3-(Imidazol-4-yl)-2-oxopropyl phosphate + L-Glutamate (R03243, EC 2.6.1.9). Catalysed by histidinol-phosphate aminotransferase: B1H19_11400, B1H19_12180, B1H19_21715.
Step 8: L-Histidinol phosphate => L-Histidinol. L-Histidinol phosphate + H2O <=> L-Histidinol + Orthophosphate (R03013, EC 3.1.3.15). Catalysed by histidinol-phosphatase: B1H19_26925.
Step 9: L-Histidinol => L-Histidinal. L-Histidinol + NAD+ <=> L-Histidinal + NADH + H+ (R03012, EC 1.1.1.23). Catalysed by histidinol dehydrogenase: B1H19_12185.
Step 10: L-Histidinal => L-Histidine. L-Histidinal + H2O + NAD+ <=> L-Histidine + NADH + H+ (R01163, EC 1.1.1.23). Catalysed by histidinol dehydrogenase: B1H19_12185.

Shikimate pathway, phosphoenolpyruvate + erythrose-4P => chorismate (module M00022, complete in this genome)
Step 1: Phosphoenolpyruvate + D-Erythrose 4-phosphate => 2-Dehydro-3-deoxy-D-arabino-heptonate 7-phosphate. Phosphoenolpyruvate + D-Erythrose 4-phosphate + H2O <=> 2-Dehydro-3-deoxy-D-arabino-heptonate 7-phosphate + Orthophosphate (R01826, EC 2.5.1.54). Catalysed by 3-deoxy-7-phosphoheptulonate synthase: B1H19_08975, B1H19_12505.
Step 2: 2-Dehydro-3-deoxy-D-arabino-heptonate 7-phosphate => 3-Dehydroquinate. 2-Dehydro-3-deoxy-D-arabino-heptonate 7-phosphate <=> 3-Dehydroquinate + Orthophosphate (R03083, EC 4.2.3.4). Catalysed by 3-dehydroquinate synthase: B1H19_09440.
Step 3: 3-Dehydroquinate => 3-Dehydroshikimate. 3-Dehydroquinate <=> 3-Dehydroshikimate + H2O (R03084, EC 4.2.1.10). Catalysed by 3-dehydroquinate dehydratase II: B1H19_09435; 3-dehydroquinate dehydratase / shikimate dehydrogenase: B1H19_05555.
Step 4: 3-Dehydroshikimate => Shikimate. Shikimate + NADP+ <=> 3-Dehydroshikimate + NADPH + H+ (R02413, EC 1.1.1.25). Catalysed by 3-dehydroquinate dehydratase / shikimate dehydrogenase: B1H19_05555.
Step 5: Shikimate => Shikimate 3-phosphate. ATP + Shikimate <=> ADP + Shikimate 3-phosphate (R02412, EC 2.7.1.71). Catalysed by shikimate kinase: B1H19_09445.
Step 6: Shikimate 3-phosphate => 5-O-(1-Carboxyvinyl)-3-phosphoshikimate. Phosphoenolpyruvate + Shikimate 3-phosphate <=> Orthophosphate + 5-O-(1-Carboxyvinyl)-3-phosphoshikimate (R03460, EC 2.5.1.19). Catalysed by 3-phosphoshikimate 1-carboxyvinyltransferase: B1H19_26945.
Step 7: 5-O-(1-Carboxyvinyl)-3-phosphoshikimate => Chorismate. 5-O-(1-Carboxyvinyl)-3-phosphoshikimate <=> Chorismate + Orthophosphate (R01714, EC 4.2.3.5). Catalysed by chorismate synthase: B1H19_09450.

Tryptophan biosynthesis, chorismate => tryptophan (module M00023, complete in this genome)
Step 1: Chorismate => Anthranilate. Chorismate + Ammonia <=> Anthranilate + Pyruvate + H2O (R00985, EC 4.1.3.27). Catalysed by anthranilate synthase component I: B1H19_08980, B1H19_12105; anthranilate synthase component II: B1H19_08985. Alternatively: Chorismate + L-Glutamine <=> Anthranilate + Pyruvate + L-Glutamate (R00986, EC 4.1.3.27). Catalysed by anthranilate synthase component I: B1H19_08980, B1H19_12105; anthranilate synthase component II: B1H19_08985.
Step 2: Anthranilate => N-(5-Phospho-D-ribosyl)anthranilate. N-(5-Phospho-D-ribosyl)anthranilate + Diphosphate <=> Anthranilate + 5-Phospho-alpha-D-ribose 1-diphosphate (R01073, EC 2.4.2.18). Catalysed by anthranilate phosphoribosyltransferase: B1H19_08995, B1H19_12630.
Step 3: N-(5-Phospho-D-ribosyl)anthranilate <=> 1-(2-Carboxyphenylamino)-1-deoxy-D-ribulose 5-phosphate (R03509, EC 5.3.1.24). Catalysed by phosphoribosyl isomerase A: B1H19_12165.
Step 4: 1-(2-Carboxyphenylamino)-1-deoxy-D-ribulose 5-phosphate => Indoleglycerol phosphate. 1-(2-Carboxyphenylamino)-1-deoxy-D-ribulose 5-phosphate <=> Indoleglycerol phosphate + CO2 + H2O (R03508, EC 4.1.1.48). Catalysed by indole-3-glycerol phosphate synthase: B1H19_09000, B1H19_12085.
Step 5: Indoleglycerol phosphate => L-Tryptophan. L-Serine + Indoleglycerol phosphate <=> L-Tryptophan + D-Glyceraldehyde 3-phosphate + H2O (R02722, EC 4.2.1.20). Catalysed by tryptophan synthase alpha chain: B1H19_12070; tryptophan synthase beta chain: B1H19_12075.

Ornithine biosynthesis, glutamate => ornithine (module M00028, complete in this genome)
Step 1: L-Glutamate => N-Acetyl-L-glutamate. Acetyl-CoA + L-Glutamate <=> CoA + N-Acetyl-L-glutamate (R00259, EC 2.3.1.1). Catalysed by amino-acid N-acetyltransferase: B1H19_23600; glutamate N-acetyltransferase / amino-acid N-acetyltransferase: B1H19_09860; N-acetylglutamate synthase: B1H19_26550.
Step 2: N-Acetyl-L-glutamate => N-Acetyl-L-glutamate 5-phosphate. ATP + N-Acetyl-L-glutamate <=> ADP + N-Acetyl-L-glutamate 5-phosphate (R02649, EC 2.7.2.8). Catalysed by acetylglutamate kinase: B1H19_09855.
Step 3: N-Acetyl-L-glutamate 5-phosphate => N-Acetyl-L-glutamate 5-semialdehyde. N-Acetyl-L-glutamate 5-semialdehyde + Orthophosphate + NADP+ <=> N-Acetyl-L-glutamate 5-phosphate + NADPH + H+ (R03443, EC 1.2.1.38). Catalysed by N-acetyl-gamma-glutamyl-phosphate reductase: B1H19_09865.
Step 4: N-Acetyl-L-glutamate 5-semialdehyde => N-Acetylornithine. N-Acetylornithine + 2-Oxoglutarate <=> N-Acetyl-L-glutamate 5-semialdehyde + L-Glutamate (R02283, EC 2.6.1.11). Catalysed by acetylornithine/N-succinyldiaminopimelate aminotransferase: B1H19_09850.
Step 5: N-Acetylornithine => L-Ornithine. N-Acetylornithine + H2O <=> Acetate + L-Ornithine (R00669, EC 3.5.1.16). Catalysed by acetylornithine deacetylase: B1H19_03315. Alternatively: N-Acetylornithine + L-Glutamate <=> L-Ornithine + N-Acetyl-L-glutamate (R02282, EC 2.3.1.35). Catalysed by glutamate N-acetyltransferase / amino-acid N-acetyltransferase: B1H19_09860.

Glycolysis, core module involving three-carbon compounds (module M00002, complete in this genome)
Step 1: Glycerone phosphate <=> D-Glyceraldehyde 3-phosphate. D-Glyceraldehyde 3-phosphate <=> Glycerone phosphate (R01015, EC 5.3.1.1). Catalysed by triosephosphate isomerase (TIM): B1H19_11650.
Step 2: D-Glyceraldehyde 3-phosphate <=> 3-Phospho-D-glyceroyl phosphate. D-Glyceraldehyde 3-phosphate + Orthophosphate + NAD+ <=> 3-Phospho-D-glyceroyl phosphate + NADH + H+ (R01061, EC 1.2.1.12). Catalysed by glyceraldehyde 3-phosphate dehydrogenase (phosphorylating): B1H19_11660, B1H19_30860.
Step 3: 3-Phospho-D-glyceroyl phosphate <=> 3-Phospho-D-glycerate. ATP + 3-Phospho-D-glycerate <=> ADP + 3-Phospho-D-glyceroyl phosphate (R01512, EC 2.7.2.3). Catalysed by phosphoglycerate kinase: B1H19_11655.
Step 4: 3-Phospho-D-glycerate <=> 2-Phospho-D-glycerate. 2-Phospho-D-glycerate <=> 3-Phospho-D-glycerate (R01518, EC 5.4.2.11). Catalysed by 2,3-bisphosphoglycerate-dependent phosphoglycerate mutase: B1H19_24270.
Step 5: 2-Phospho-D-glycerate <=> Phosphoenolpyruvate. 2-Phospho-D-glycerate <=> Phosphoenolpyruvate + H2O (R00658, EC 4.2.1.11). Catalysed by enolase 1/2/3: B1H19_01035, B1H19_17115.
Step 6: Phosphoenolpyruvate => Pyruvate. ATP + Pyruvate <=> ADP + Phosphoenolpyruvate (R00200, EC 2.7.1.40). Catalysed by pyruvate kinase: B1H19_11945, B1H19_27755.

Threonine biosynthesis, aspartate => homoserine => threonine (module M00018, complete in this genome)
Step 1: L-Aspartate => 4-Phospho-L-aspartate. Reaction R00480 (B1H19_22615), as in step 1 of module M00016.
Step 2: 4-Phospho-L-aspartate => L-Aspartate 4-semialdehyde. Reaction R02291 (B1H19_15145, B1H19_22620), as in step 2 of module M00016.
Step 3: L-Aspartate 4-semialdehyde => L-Homoserine. L-Homoserine + NAD+ <=> L-Aspartate 4-semialdehyde + NADH + H+ (R01773, EC 1.1.1.3). Catalysed by homoserine dehydrogenase: B1H19_27440. Alternatively: L-Homoserine + NADP+ <=> L-Aspartate 4-semialdehyde + NADPH + H+ (R01775, EC 1.1.1.3). Catalysed by homoserine dehydrogenase: B1H19_27440.
Step 4: L-Homoserine => O-Phospho-L-homoserine. ATP + L-Homoserine <=> ADP + O-Phospho-L-homoserine (R01771, EC 2.7.1.39). Catalysed by homoserine kinase: B1H19_27450.
Step 5: O-Phospho-L-homoserine => L-Threonine. O-Phospho-L-homoserine + H2O <=> L-Threonine + Orthophosphate (R01466, EC 4.2.3.1). Catalysed by threonine synthase: B1H19_24470, B1H19_27445, B1H19_36185.

Pentose phosphate pathway, non-oxidative phase, fructose-6P => ribose-5P (module M00007, complete in this genome)
Step 1: D-Fructose 6-phosphate + D-Glyceraldehyde 3-phosphate <=> D-Erythrose 4-phosphate + D-Xylulose 5-phosphate (R01067, EC 2.2.1.1). Catalysed by transketolase: B1H19_11610.
Step 2: D-Erythrose 4-phosphate + D-Fructose 6-phosphate <=> Sedoheptulose 7-phosphate + D-Glyceraldehyde 3-phosphate. Sedoheptulose 7-phosphate + D-Glyceraldehyde 3-phosphate <=> D-Erythrose 4-phosphate + D-Fructose 6-phosphate (R08575, EC 2.2.1.2). Catalysed by transaldolase: B1H19_11615, B1H19_33030, B1H19_33050.
Step 3: Sedoheptulose 7-phosphate + D-Glyceraldehyde 3-phosphate <=> D-Ribose 5-phosphate + D-Xylulose 5-phosphate (R01641, EC 2.2.1.1). Catalysed by transketolase: B1H19_11610.
Step 4: D-Xylulose 5-phosphate <=> D-Ribulose 5-phosphate. D-Ribulose 5-phosphate <=> D-Xylulose 5-phosphate (R01529, EC 5.1.3.1). Catalysed by ribulose-phosphate 3-epimerase: B1H19_09315.
Step 5: D-Ribulose 5-phosphate <=> D-Ribose 5-phosphate. D-Ribose 5-phosphate <=> D-Ribulose 5-phosphate (R01056, EC 5.3.1.6). Catalysed by ribose 5-phosphate isomerase B: B1H19_15095.

Serine biosynthesis, glycerate-3P => serine (module M00020, complete in this genome)
Step 1: 3-Phospho-D-glycerate <=> 3-Phosphonooxypyruvate. 3-Phospho-D-glycerate + NAD+ <=> 3-Phosphonooxypyruvate + NADH + H+ (R01513, EC 1.1.1.95). Catalysed by D-3-phosphoglycerate dehydrogenase / 2-oxoglutarate reductase: B1H19_28220, B1H19_34975.
Step 2: 3-Phosphonooxypyruvate <=> O-Phospho-L-serine. O-Phospho-L-serine + 2-Oxoglutarate <=> 3-Phosphonooxypyruvate + L-Glutamate (R04173, EC 2.6.1.52). Catalysed by phosphoserine aminotransferase: B1H19_24740.
Step 3: O-Phospho-L-serine => L-Serine. O-Phospho-L-serine + H2O <=> L-Serine + Orthophosphate (R00582, EC 3.1.3.3). Catalysed by phosphoserine phosphatase: B1H19_11130, B1H19_21635.

Citrate cycle, first carbon oxidation, oxaloacetate => 2-oxoglutarate (module M00010, complete in this genome)
Step 1: Oxaloacetate + Acetyl-CoA => Citrate. Citrate + CoA <=> Acetyl-CoA + H2O + Oxaloacetate (R00351, EC 2.3.3.1). Catalysed by citrate synthase: B1H19_15530, B1H19_24845, B1H19_29775, B1H19_29780.
Step 2: Citrate => Isocitrate. Citrate <=> cis-Aconitate + H2O (R01325, EC 4.2.1.3). Catalysed by aconitate hydratase: B1H19_30430. Then: Isocitrate <=> cis-Aconitate + H2O (R01900, EC 4.2.1.3). Catalysed by aconitate hydratase: B1H19_30430. Alternatively: Citrate <=> Isocitrate (R01324, EC 4.2.1.3). Catalysed by aconitate hydratase: B1H19_30430.
Step 3: Isocitrate => 2-Oxoglutarate. Isocitrate + NADP+ <=> Oxalosuccinate + NADPH + H+ (R01899, EC 1.1.1.42). Catalysed by isocitrate dehydrogenase: B1H19_09320, B1H19_25200. Then: Oxalosuccinate <=> 2-Oxoglutarate + CO2 (R00268, EC 1.1.1.42). Catalysed by isocitrate dehydrogenase: B1H19_09320, B1H19_25200. Alternatively: Isocitrate + NADP+ <=> 2-Oxoglutarate + CO2 + NADPH + H+ (R00267, EC 1.1.1.42). Catalysed by isocitrate dehydrogenase: B1H19_09320, B1H19_25200.

Proline biosynthesis, glutamate => proline (module M00015, complete in this genome)
Step 1: L-Glutamate => L-Glutamyl 5-phosphate. ATP + L-Glutamate <=> ADP + L-Glutamyl 5-phosphate (R00239, EC 2.7.2.11). Catalysed by glutamate 5-kinase: B1H19_14920.
Step 2: L-Glutamyl 5-phosphate => L-Glutamate 5-semialdehyde. L-Glutamate 5-semialdehyde + Orthophosphate + NADP+ <=> L-Glutamyl 5-phosphate + NADPH + H+ (R03313, EC 1.2.1.41). Catalysed by glutamate-5-semialdehyde dehydrogenase: B1H19_14910.
Step 3: L-Glutamate 5-semialdehyde => (S)-1-Pyrroline-5-carboxylate. L-Glutamate 5-semialdehyde <=> (S)-1-Pyrroline-5-carboxylate + H2O (R03314). Non-enzymatic.
Step 4: (S)-1-Pyrroline-5-carboxylate => L-Proline. L-Proline + NADP+ <=> (S)-1-Pyrroline-5-carboxylate + NADPH + H+ (R01251, EC 1.5.1.2). Catalysed by pyrroline-5-carboxylate reductase: B1H19_23800, B1H19_33270.

Arginine biosynthesis, ornithine => arginine (module M00844, complete in this genome)
Step 1: Carbamoyl phosphate + L-Ornithine => L-Citrulline. Carbamoyl phosphate + L-Ornithine <=> Orthophosphate + L-Citrulline (R01398, EC 2.1.3.3). Catalysed by ornithine carbamoyltransferase: B1H19_06515, B1H19_30340.
Step 2: L-Citrulline + L-Aspartate => N-(L-Arginino)succinate. ATP + L-Citrulline + L-Aspartate <=> AMP + Diphosphate + N-(L-Arginino)succinate (R01954, EC 6.3.4.5). Catalysed by argininosuccinate synthase: B1H19_04745, B1H19_09825.
Step 3: N-(L-Arginino)succinate => L-Arginine + Fumarate. N-(L-Arginino)succinate <=> Fumarate + L-Arginine (R01086, EC 4.3.2.1). Catalysed by argininosuccinate lyase: B1H19_09820.

Cysteine biosynthesis, homocysteine + serine => cysteine (module M00338, complete in this genome)
Step 1: L-Serine + L-Homocysteine => L-Cystathionine. L-Serine + L-Homocysteine <=> L-Cystathionine + H2O (R01290, EC 4.2.1.22). Catalysed by cystathionine beta-synthase: B1H19_17030.
Step 2: L-Cystathionine => L-Cysteine. L-Cystathionine + H2O <=> L-Cysteine + Ammonia + 2-Oxobutanoate (R01001, EC 4.4.1.1). Catalysed by cystathionine gamma-lyase: B1H19_21655.

Methionine biosynthesis, aspartate => homoserine => methionine (module M00017, partly present)
Step 1: L-Aspartate => 4-Phospho-L-aspartate. Reaction R00480 (B1H19_22615), as in step 1 of module M00016.
Step 2: 4-Phospho-L-aspartate => L-Aspartate 4-semialdehyde. Reaction R02291 (B1H19_15145, B1H19_22620), as in step 2 of module M00016.
Step 3: L-Aspartate 4-semialdehyde => L-Homoserine. Reaction R01773 (B1H19_27440), as in step 3 of module M00018. Alternatively: Reaction R01775 (B1H19_27440), as in step 3 of module M00018.
Step 4: L-Homoserine => O-Succinyl-L-homoserine. Reaction R01777. No gene is listed for this step.
Step 5: O-Succinyl-L-homoserine => L-Cystathionine. O-Succinyl-L-homoserine + L-Cysteine <=> L-Cystathionine + Succinate (R03260, EC 2.5.1.48). Catalysed by cystathionine gamma-synthase: B1H19_19875, B1H19_25925.
Step 6: From the product of step 3: L-Homoserine => O-Phospho-L-homoserine. Reaction R01771 (B1H19_27450), as in step 4 of module M00018.
Step 7: O-Phospho-L-homoserine => L-Cystathionine. Reaction R13363. No gene is listed for this step.
Step 8: L-Cystathionine => L-Homocysteine. Reaction R01286. No gene is listed for this step.
Step 9: L-Homocysteine => L-Methionine. 5-Methyltetrahydrofolate + L-Homocysteine <=> Tetrahydrofolate + L-Methionine (R00946, EC 2.1.1.13). Catalysed by 5-methyltetrahydrofolate--homocysteine methyltransferase: B1H19_10230. Alternatively: 5-Methyltetrahydropteroyltri-L-glutamate + L-Homocysteine <=> Tetrahydropteroyltri-L-glutamate + L-Methionine (R04405, EC 2.1.1.14). Catalysed by 5-methyltetrahydropteroyltriglutamate--homocysteine methyltransferase: B1H19_07530.

Phenylalanine biosynthesis, chorismate => phenylpyruvate => phenylalanine (module M00024, partly present)
Step 1: Chorismate <=> Prephenate (R01715, EC 5.4.99.5). Catalysed by chorismate mutase: B1H19_32785; chorismate mutase: B1H19_07985, B1H19_24995; chorismate mutase: B1H19_10830.
Step 2: Prephenate => Phenylpyruvate. Prephenate <=> Phenylpyruvate + H2O + CO2 (R01373, EC 4.2.1.51, 4.2.1.91). Catalysed by cyclohexadienyl dehydratase: B1H19_32035; prephenate dehydratase: B1H19_21870.
Step 3: Phenylpyruvate => L-Phenylalanine. L-Phenylalanine + 2-Oxoglutarate <=> Phenylpyruvate + L-Glutamate (R00694, EC 2.6.1.1, 2.6.1.9). Catalysed by aspartate aminotransferase: B1H19_04100, B1H19_18655; histidinol-phosphate aminotransferase: B1H19_11400, B1H19_12180, B1H19_21715.

Tyrosine biosynthesis, chorismate => HPP => tyrosine (module M00025, partly present)
Step 1: Chorismate => Prephenate. Reaction R01715 (B1H19_32785, B1H19_07985, B1H19_24995, B1H19_10830), as in step 1 of module M00024.
Step 2: Prephenate => 3-(4-Hydroxyphenyl)pyruvate. Prephenate + NAD+ <=> 3-(4-Hydroxyphenyl)pyruvate + CO2 + NADH + H+ (R01728, EC 1.3.1.12). Catalysed by prephenate dehydrogenase: B1H19_10825.
Step 3: 3-(4-Hydroxyphenyl)pyruvate => L-Tyrosine. L-Tyrosine + 2-Oxoglutarate <=> 3-(4-Hydroxyphenyl)pyruvate + L-Glutamate (R00734, EC 2.6.1.1, 2.6.1.9). Catalysed by aspartate aminotransferase: B1H19_04100, B1H19_18655; histidinol-phosphate aminotransferase: B1H19_11400, B1H19_12180, B1H19_21715.

Isoleucine biosynthesis, pyruvate => 2-oxobutanoate (module M00535, partly present)
Step 1: Pyruvate => (R)-2-Methylmalate. Reaction R07399. No gene is listed for this step.
Step 2: (R)-2-Methylmalate => 2-Methylmaleate. (R)-2-Methylmalate <=> 2-Methylmaleate + H2O (R03896, EC 4.2.1.35). Catalysed by 3-isopropylmalate/(R)-2-methylmalate dehydratase large subunit: B1H19_28435; 3-isopropylmalate/(R)-2-methylmalate dehydratase small subunit: B1H19_28440.
Step 3: 2-Methylmaleate => D-erythro-3-Methylmalate. 2-Methylmaleate + H2O <=> D-erythro-3-Methylmalate (R03898, EC 4.2.1.35). Catalysed by 3-isopropylmalate/(R)-2-methylmalate dehydratase large subunit: B1H19_28435; 3-isopropylmalate/(R)-2-methylmalate dehydratase small subunit: B1H19_28440.
Step 4: D-erythro-3-Methylmalate => 2-Oxobutanoate. 2-Oxobutanoate + CO2 + NADH + H+ <=> D-erythro-3-Methylmalate + NAD+ (R00994, EC 1.1.1.85). Catalysed by 3-isopropylmalate dehydrogenase: B1H19_28265.

Formaldehyde assimilation, ribulose monophosphate pathway (module M00345, partly present)
Step 1: D-Ribulose 5-phosphate + Formaldehyde <=> D-arabino-Hex-3-ulose 6-phosphate. Reaction R05338. No gene is listed for this step.
Step 2: D-arabino-Hex-3-ulose 6-phosphate <=> D-Fructose 6-phosphate. Reaction R05339. No gene is listed for this step.
Step 3: D-Fructose 6-phosphate <=> D-Fructose 1,6-bisphosphate. ATP + D-Fructose 6-phosphate <=> ADP + D-Fructose 1,6-bisphosphate (R00756, EC 2.7.1.11). Catalysed by 6-phosphofructokinase 2: B1H19_03500; ATP-dependent phosphofructokinase / diphosphate-dependent phosphofructokinase: B1H19_12520, B1H19_27770, B1H19_36835.
Step 4: D-Fructose 1,6-bisphosphate <=> D-Glyceraldehyde 3-phosphate. D-Fructose 1,6-bisphosphate <=> Glycerone phosphate + D-Glyceraldehyde 3-phosphate (R01068, EC 4.1.2.13). Catalysed by fructose-bisphosphate aldolase, class II: B1H19_20200, B1H19_34135.

Further reactions
- N-Acetyl-L-citrulline => L-Citrulline. N-Acetyl-L-citrulline + H2O <=> Acetate + L-Citrulline (R09107, EC 3.5.1.16). Catalysed by acetylornithine deacetylase: B1H19_03315.
- L-Threonine => 2-Oxobutanoate. L-Threonine <=> 2-Oxobutanoate + Ammonia (R00996, EC 4.3.1.19). Catalysed by threonine dehydratase: B1H19_25935.
- L-Methionine => S-Adenosyl-L-methionine. Orthophosphate + Diphosphate + S-Adenosyl-L-methionine <=> ATP + L-Methionine + H2O (R00177, EC 2.5.1.6). Catalysed by S-adenosylmethionine synthetase: B1H19_09345.
- L-Arogenate => L-Phenylalanine. L-Arogenate <=> L-Phenylalanine + H2O + CO2 (R00691, EC 4.2.1.51, 4.2.1.91). Catalysed by cyclohexadienyl dehydratase: B1H19_32035; prephenate dehydratase: B1H19_21870.
- O-Acetyl-L-serine + Hydrogen sulfide => L-Cysteine. O-Acetyl-L-serine + Hydrogen sulfide <=> L-Cysteine + Acetate (R00897, EC 2.5.1.47). Catalysed by cysteine synthase: B1H19_08530.
- D-Ribose 5-phosphate => 5-Phospho-alpha-D-ribose 1-diphosphate. ATP + D-Ribose 5-phosphate <=> AMP + 5-Phospho-alpha-D-ribose 1-diphosphate (R01049, EC 2.7.6.1). Catalysed by ribose-phosphate pyrophosphokinase: B1H19_17245.
- L-Aspartate 4-semialdehyde => L-2,4-Diaminobutanoate. L-Glutamate + L-Aspartate 4-semialdehyde <=> 2-Oxoglutarate + L-2,4-Diaminobutanoate (R06977, EC 2.6.1.76). Catalysed by diaminobutyrate-2-oxoglutarate transaminase: B1H19_11420, B1H19_29615, B1H19_35580.
- 3-Methyl-2-oxobutanoic acid => alpha-Isopropylmalate. alpha-Isopropylmalate + CoA <=> Acetyl-CoA + 3-Methyl-2-oxobutanoic acid + H2O (R01213, EC 2.3.3.13). Catalysed by 2-isopropylmalate synthase: B1H19_14625, B1H19_28305, B1H19_36935.
- alpha-Isopropylmalate => (2R,3S)-3-Isopropylmalate. (2R,3S)-3-Isopropylmalate <=> alpha-Isopropylmalate (R10170, EC 4.2.1.33). Catalysed by 3-isopropylmalate/(R)-2-methylmalate dehydratase large subunit: B1H19_28435; 3-isopropylmalate/(R)-2-methylmalate dehydratase small subunit: B1H19_28440.
- (2R,3S)-3-Isopropylmalate => 4-Methyl-2-oxopentanoate. (2R,3S)-3-Isopropylmalate + NAD+ <=> 4-Methyl-2-oxopentanoate + CO2 + NADH + H+ (R10052, EC 1.1.1.85). Catalysed by 3-isopropylmalate dehydrogenase: B1H19_28265.
- L-Aspartate <=> Oxaloacetate. L-Aspartate + 2-Oxoglutarate <=> Oxaloacetate + L-Glutamate (R00355, EC 2.6.1.1). Catalysed by aspartate aminotransferase: B1H19_04100, B1H19_18655.
- L-Aspartate => L-Asparagine. ATP + L-Aspartate + L-Glutamine + H2O <=> AMP + Diphosphate + L-Asparagine + L-Glutamate (R00578, EC 6.3.5.4). Catalysed by asparagine synthase (glutamine-hydrolysing): B1H19_01770, B1H19_04165, B1H19_04495, B1H19_10645, B1H19_28715, B1H19_31410, B1H19_33105.
- L-Glutamate => L-Glutamine. ATP + L-Glutamate + Ammonia <=> ADP + Orthophosphate + L-Glutamine (R00253, EC 6.3.1.2). Catalysed by glutamine synthetase: B1H19_10015, B1H19_12885, B1H19_12935, B1H19_13095, B1H19_34640.
- L-Glutamine => L-Glutamate. 2 L-Glutamate + NADP+ <=> L-Glutamine + 2-Oxoglutarate + NADPH + H+ (R00114, EC 1.4.1.13). Catalysed by glutamate synthase (NADPH) large chain: B1H19_12015; glutamate synthase (NADPH) small chain: gltD (B1H19_12010).
- L-Threonine <=> Glycine. L-Threonine <=> Glycine + Acetaldehyde (R00751, EC 4.1.2.48). Catalysed by threonine aldolase: B1H19_08700.
- Glycine <=> L-Serine. 5,10-Methylenetetrahydrofolate + Glycine + H2O <=> Tetrahydrofolate + L-Serine (R00945, EC 2.1.2.1). Catalysed by glycine hydroxymethyltransferase: glyA (B1H19_25350), B1H19_27490, B1H19_27965.
- L-Serine => Pyruvate. L-Serine <=> Pyruvate + Ammonia (R00220, EC 4.3.1.17, 4.3.1.19). Catalysed by L-serine dehydratase: B1H19_27960; threonine dehydratase: B1H19_25935.
- 2-Oxoglutarate <=> L-Glutamate. L-Alanine + 2-Oxoglutarate <=> Pyruvate + L-Glutamate (R00258, EC 2.6.1.2). Catalysed by alanine-synthesizing transaminase: B1H19_26020, B1H19_34890.
- (S)-1-Pyrroline-5-carboxylate => L-Proline. L-Proline + NAD+ <=> (S)-1-Pyrroline-5-carboxylate + NADH + H+ (R01248, EC 1.5.1.2). Catalysed by pyrroline-5-carboxylate reductase: B1H19_23800, B1H19_33270.
- O-Phospho-L-serine => L-Cysteine. O-Phospho-L-serine + Hydrogen sulfide <=> L-Cysteine + Orthophosphate (R07274, EC 2.5.1.47). Catalysed by cysteine synthase: B1H19_08530.
- L-Histidinol => L-Histidine. L-Histidinol + 2 NAD+ + H2O <=> L-Histidine + 2 NADH + 2 H+ (R01158, EC 1.1.1.23). Catalysed by histidinol dehydrogenase: B1H19_12185.
- L-Leucine <=> 4-Methyl-2-oxopentanoate. L-Leucine + 2-Oxoglutarate <=> 4-Methyl-2-oxopentanoate + L-Glutamate (R01090, EC 2.6.1.42). Catalysed by branched-chain amino acid aminotransferase: B1H19_09695, B1H19_28270.

Modules complete in this genome
- Valine/isoleucine biosynthesis, pyruvate => valine / 2-oxobutanoate => isoleucine (M00019)
- Serine biosynthesis, glycerate-3P => serine (M00020)
- Shikimate pathway, phosphoenolpyruvate + erythrose-4P => chorismate (M00022)
- Tryptophan biosynthesis, chorismate => tryptophan (M00023)
- Histidine biosynthesis, PRPP => histidine (M00026)
- Ornithine biosynthesis, glutamate => ornithine (M00028)
- Ectoine biosynthesis, aspartate => ectoine (M00033)
- Cysteine biosynthesis, homocysteine + serine => cysteine (M00338)
- Citrate cycle, first carbon oxidation, oxaloacetate => 2-oxoglutarate (M00010)
- Glycolysis, core module involving three-carbon compounds (M00002)
- PRPP biosynthesis, ribose-5P => PRPP (M00005)
- Pentose phosphate pathway, non-oxidative phase, fructose-6P => ribose-5P (M00007)
- Proline biosynthesis, glutamate => proline (M00015)
- Lysine biosynthesis, succinyl-DAP pathway, aspartate => lysine (M00016)
- Threonine biosynthesis, aspartate => homoserine => threonine (M00018)
- Isoleucine biosynthesis, threonine => 2-oxobutanoate => isoleucine (M00570)
- Leucine biosynthesis, 2-oxoisovalerate => 2-oxoisocaproate (M00432)
- Arginine biosynthesis, ornithine => arginine (M00844)
